# Metabolic pathways - Mannheimia varigena USDA-ARS-USMARC-1388 (part 1 of 5)
KEGG pathway mve01100
Organism: Mannheimia varigena USDA-ARS-USMARC-1388 (Prokaryotes > Bacteria > other Gammaproteobacteria > Mannheimia)
Derived from the reference map by orthology, which does not show that the pathway is active here.
Only part of this genome's gene assignments is listed here.
Class: Pathway map

Fatty acid biosynthesis, elongation (module M00083, complete in this genome):
1) Acetyl-[acyl-carrier protein] + Malonyl-[acyl-carrier protein] <=> Acetoacetyl-[acp]. Acetyl-[acyl-carrier protein] + Malonyl-[acyl-carrier protein] <=> Acetoacetyl-[acp] + CO2 + Acyl-carrier protein (R04355, EC 2.3.1.41). Catalysed by 3-oxoacyl-[acyl-carrier-protein] synthase I: X875_15180.
2) Acetoacetyl-[acp] <=> (3R)-3-Hydroxybutanoyl-[acyl-carrier protein]. (3R)-3-Hydroxybutanoyl-[acyl-carrier protein] + NADP+ <=> Acetoacetyl-[acp] + NADPH + H+ (R04533, EC 1.1.1.100). Catalysed by 3-oxoacyl-[acyl-carrier protein] reductase: X875_2200.
3) (3R)-3-Hydroxybutanoyl-[acyl-carrier protein] <=> But-2-enoyl-[acyl-carrier protein]. (3R)-3-Hydroxybutanoyl-[acyl-carrier protein] <=> But-2-enoyl-[acyl-carrier protein] + H2O (R04428, EC 4.2.1.59). Catalysed by 3-hydroxyacyl-[acyl-carrier protein] dehydratase / trans-2-decenoyl-[acyl-carrier protein] isomerase: X875_1460.
4) But-2-enoyl-[acyl-carrier protein] <=> Butyryl-[acp]. Butyryl-[acp] + NAD+ <=> But-2-enoyl-[acyl-carrier protein] + NADH + H+ (R04429, EC 1.3.1.9). Catalysed by enoyl-[acyl-carrier protein] reductase I: X875_10010. Alternatively: Butyryl-[acp] + NADP+ <=> But-2-enoyl-[acyl-carrier protein] + NADPH + H+ (R04430, EC 1.3.1.10). Catalysed by enoyl-[acyl-carrier protein] reductase I: X875_10010.
5) Butyryl-[acp] + Malonyl-[acyl-carrier protein] <=> 3-Oxohexanoyl-[acp]. Butyryl-[acp] + Malonyl-[acyl-carrier protein] <=> 3-Oxohexanoyl-[acp] + CO2 + Acyl-carrier protein (R04952, EC 2.3.1.41). Catalysed by 3-oxoacyl-[acyl-carrier-protein] synthase I: X875_15180.
6) 3-Oxohexanoyl-[acp] <=> (3R)-3-Hydroxyhexanoyl-[acyl-carrier protein]. (3R)-3-Hydroxyhexanoyl-[acyl-carrier protein] + NADP+ <=> 3-Oxohexanoyl-[acp] + NADPH + H+ (R04953, EC 1.1.1.100). Catalysed by 3-oxoacyl-[acyl-carrier protein] reductase: X875_2200.
7) (3R)-3-Hydroxyhexanoyl-[acyl-carrier protein] <=> trans-Hex-2-enoyl-[acp]. (3R)-3-Hydroxyhexanoyl-[acyl-carrier protein] <=> trans-Hex-2-enoyl-[acp] + H2O (R04954, EC 4.2.1.59). Catalysed by 3-hydroxyacyl-[acyl-carrier protein] dehydratase / trans-2-decenoyl-[acyl-carrier protein] isomerase: X875_1460.
8) trans-Hex-2-enoyl-[acp] <=> Hexanoyl-[acp]. Hexanoyl-[acp] + NAD+ <=> trans-Hex-2-enoyl-[acp] + NADH + H+ (R04955, EC 1.3.1.9). Catalysed by enoyl-[acyl-carrier protein] reductase I: X875_10010. Alternatively: Hexanoyl-[acp] + NADP+ <=> trans-Hex-2-enoyl-[acp] + NADPH + H+ (R04956, EC 1.3.1.10). Catalysed by enoyl-[acyl-carrier protein] reductase I: X875_10010.
9) Hexanoyl-[acp] + Malonyl-[acyl-carrier protein] <=> 3-Oxooctanoyl-[acp]. Hexanoyl-[acp] + Malonyl-[acyl-carrier protein] <=> 3-Oxooctanoyl-[acp] + CO2 + Acyl-carrier protein (R04957, EC 2.3.1.41). Catalysed by 3-oxoacyl-[acyl-carrier-protein] synthase I: X875_15180.
10) 3-Oxooctanoyl-[acp] <=> (3R)-3-Hydroxyoctanoyl-[acyl-carrier protein]. (3R)-3-Hydroxyoctanoyl-[acyl-carrier protein] + NADP+ <=> 3-Oxooctanoyl-[acp] + NADPH + H+ (R04536, EC 1.1.1.100). Catalysed by 3-oxoacyl-[acyl-carrier protein] reductase: X875_2200.
11) (3R)-3-Hydroxyoctanoyl-[acyl-carrier protein] <=> trans-Oct-2-enoyl-[acp]. (3R)-3-Hydroxyoctanoyl-[acyl-carrier protein] <=> trans-Oct-2-enoyl-[acp] + H2O (R04537, EC 4.2.1.59). Catalysed by 3-hydroxyacyl-[acyl-carrier protein] dehydratase / trans-2-decenoyl-[acyl-carrier protein] isomerase: X875_1460.
12) trans-Oct-2-enoyl-[acp] <=> Octanoyl-[acp]. Octanoyl-[acp] + NAD+ <=> trans-Oct-2-enoyl-[acp] + NADH + H+ (R04958, EC 1.3.1.9). Catalysed by enoyl-[acyl-carrier protein] reductase I: X875_10010. Alternatively: Octanoyl-[acp] + NADP+ <=> trans-Oct-2-enoyl-[acp] + NADPH + H+ (R04959, EC 1.3.1.10). Catalysed by enoyl-[acyl-carrier protein] reductase I: X875_10010.
13) Octanoyl-[acp] + Malonyl-[acyl-carrier protein] <=> 3-Oxodecanoyl-[acp]. Octanoyl-[acp] + Malonyl-[acyl-carrier protein] <=> 3-Oxodecanoyl-[acp] + CO2 + Acyl-carrier protein (R04960, EC 2.3.1.41). Catalysed by 3-oxoacyl-[acyl-carrier-protein] synthase I: X875_15180.
14) 3-Oxodecanoyl-[acp] <=> (3R)-3-Hydroxydecanoyl-[acyl-carrier protein]. (3R)-3-Hydroxydecanoyl-[acyl-carrier protein] + NADP+ <=> 3-Oxodecanoyl-[acp] + NADPH (R04534, EC 1.1.1.100). Catalysed by 3-oxoacyl-[acyl-carrier protein] reductase: X875_2200.
15) (3R)-3-Hydroxydecanoyl-[acyl-carrier protein] <=> trans-Dec-2-enoyl-[acp]. (3R)-3-Hydroxydecanoyl-[acyl-carrier protein] <=> trans-Dec-2-enoyl-[acp] + H2O (R04535, EC 4.2.1.59). Catalysed by 3-hydroxyacyl-[acyl-carrier protein] dehydratase / trans-2-decenoyl-[acyl-carrier protein] isomerase: X875_1460.
16) trans-Dec-2-enoyl-[acp] <=> Decanoyl-[acp]. Decanoyl-[acp] + NAD+ <=> trans-Dec-2-enoyl-[acp] + NADH + H+ (R04961, EC 1.3.1.9). Catalysed by enoyl-[acyl-carrier protein] reductase I: X875_10010. Alternatively: Decanoyl-[acp] + NADP+ <=> trans-Dec-2-enoyl-[acp] + NADPH + H+ (R04962, EC 1.3.1.10). Catalysed by enoyl-[acyl-carrier protein] reductase I: X875_10010.
17) Decanoyl-[acp] + Malonyl-[acyl-carrier protein] <=> 3-Oxododecanoyl-[acp]. Decanoyl-[acp] + Malonyl-[acyl-carrier protein] <=> 3-Oxododecanoyl-[acp] + CO2 + Acyl-carrier protein (R04963, EC 2.3.1.41). Catalysed by 3-oxoacyl-[acyl-carrier-protein] synthase I: X875_15180.
18) 3-Oxododecanoyl-[acp] <=> (3R)-3-Hydroxydodecanoyl-[acyl-carrier protein]. (3R)-3-Hydroxydodecanoyl-[acyl-carrier protein] + NADP+ <=> 3-Oxododecanoyl-[acp] + NADPH + H+ (R04964, EC 1.1.1.100). Catalysed by 3-oxoacyl-[acyl-carrier protein] reductase: X875_2200.
19) (3R)-3-Hydroxydodecanoyl-[acyl-carrier protein] <=> trans-Dodec-2-enoyl-[acp]. (3R)-3-Hydroxydodecanoyl-[acyl-carrier protein] <=> trans-Dodec-2-enoyl-[acp] + H2O (R04965, EC 4.2.1.59). Catalysed by 3-hydroxyacyl-[acyl-carrier protein] dehydratase / trans-2-decenoyl-[acyl-carrier protein] isomerase: X875_1460.
20) trans-Dodec-2-enoyl-[acp] <=> Dodecanoyl-[acyl-carrier protein]. Dodecanoyl-[acyl-carrier protein] + NAD+ <=> trans-Dodec-2-enoyl-[acp] + NADH + H+ (R04724, EC 1.3.1.9). Catalysed by enoyl-[acyl-carrier protein] reductase I: X875_10010. Alternatively: Dodecanoyl-[acyl-carrier protein] + NADP+ <=> trans-Dodec-2-enoyl-[acp] + NADPH + H+ (R04725, EC 1.3.1.10). Catalysed by enoyl-[acyl-carrier protein] reductase I: X875_10010.
21) Dodecanoyl-[acyl-carrier protein] + Malonyl-[acyl-carrier protein] <=> 3-Oxotetradecanoyl-[acp]. Dodecanoyl-[acyl-carrier protein] + Malonyl-[acyl-carrier protein] <=> 3-Oxotetradecanoyl-[acp] + CO2 + Acyl-carrier protein (R04726, EC 2.3.1.41). Catalysed by 3-oxoacyl-[acyl-carrier-protein] synthase I: X875_15180.
22) 3-Oxotetradecanoyl-[acp] <=> (3R)-3-Hydroxytetradecanoyl-[acyl-carrier protein]. (3R)-3-Hydroxytetradecanoyl-[acyl-carrier protein] + NADP+ <=> 3-Oxotetradecanoyl-[acp] + NADPH + H+ (R04566, EC 1.1.1.100). Catalysed by 3-oxoacyl-[acyl-carrier protein] reductase: X875_2200.
23) (3R)-3-Hydroxytetradecanoyl-[acyl-carrier protein] <=> trans-Tetradec-2-enoyl-[acp]. (3R)-3-Hydroxytetradecanoyl-[acyl-carrier protein] <=> trans-Tetradec-2-enoyl-[acp] + H2O (R04568, EC 4.2.1.59). Catalysed by 3-hydroxyacyl-[acyl-carrier protein] dehydratase / trans-2-decenoyl-[acyl-carrier protein] isomerase: X875_1460.
24) trans-Tetradec-2-enoyl-[acp] <=> Tetradecanoyl-[acp]. Tetradecanoyl-[acp] + NAD+ <=> trans-Tetradec-2-enoyl-[acp] + NADH + H+ (R04966, EC 1.3.1.9). Catalysed by enoyl-[acyl-carrier protein] reductase I: X875_10010. Alternatively: Tetradecanoyl-[acp] + NADP+ <=> trans-Tetradec-2-enoyl-[acp] + NADPH + H+ (R04967, EC 1.3.1.10). Catalysed by enoyl-[acyl-carrier protein] reductase I: X875_10010.
25) Tetradecanoyl-[acp] + Malonyl-[acyl-carrier protein] <=> 3-Oxohexadecanoyl-[acp]. Tetradecanoyl-[acp] + Malonyl-[acyl-carrier protein] <=> 3-Oxohexadecanoyl-[acp] + CO2 + Acyl-carrier protein (R04968, EC 2.3.1.41). Catalysed by 3-oxoacyl-[acyl-carrier-protein] synthase I: X875_15180.
26) 3-Oxohexadecanoyl-[acp] <=> (3R)-3-Hydroxypalmitoyl-[acyl-carrier protein]. (3R)-3-Hydroxypalmitoyl-[acyl-carrier protein] + NADP+ <=> 3-Oxohexadecanoyl-[acp] + NADPH + H+ (R04543, EC 1.1.1.100). Catalysed by 3-oxoacyl-[acyl-carrier protein] reductase: X875_2200.
27) (3R)-3-Hydroxypalmitoyl-[acyl-carrier protein] <=> trans-Hexadec-2-enoyl-[acp]. (3R)-3-Hydroxypalmitoyl-[acyl-carrier protein] <=> trans-Hexadec-2-enoyl-[acp] + H2O (R04544, EC 4.2.1.59). Catalysed by 3-hydroxyacyl-[acyl-carrier protein] dehydratase / trans-2-decenoyl-[acyl-carrier protein] isomerase: X875_1460.
28) trans-Hexadec-2-enoyl-[acp] <=> Hexadecanoyl-[acp]. Hexadecanoyl-[acp] + NAD+ <=> trans-Hexadec-2-enoyl-[acp] + NADH + H+ (R04969, EC 1.3.1.9). Catalysed by enoyl-[acyl-carrier protein] reductase I: X875_10010. Alternatively: Hexadecanoyl-[acp] + NADP+ <=> trans-Hexadec-2-enoyl-[acp] + NADPH + H+ (R04970, EC 1.3.1.10). Catalysed by enoyl-[acyl-carrier protein] reductase I: X875_10010.

Citrate cycle (TCA cycle, Krebs cycle) (module M00009, complete in this genome):
1) Acetyl-CoA + Oxaloacetate <=> Citrate. Citrate + CoA <=> Acetyl-CoA + H2O + Oxaloacetate (R00351, EC 2.3.3.1). Catalysed by citrate synthase: X875_10870.
2) Citrate <=> Isocitrate. Citrate <=> cis-Aconitate + H2O (R01325, EC 4.2.1.3). Catalysed by aconitate hydratase 2 / 2-methylisocitrate dehydratase: X875_10890. Then: Isocitrate <=> cis-Aconitate + H2O (R01900, EC 4.2.1.3). Catalysed by aconitate hydratase 2 / 2-methylisocitrate dehydratase: X875_10890. Alternatively: Citrate <=> Isocitrate (R01324, EC 4.2.1.3). Catalysed by aconitate hydratase 2 / 2-methylisocitrate dehydratase: X875_10890.
3) Isocitrate <=> 2-Oxoglutarate. Isocitrate + NADP+ <=> Oxalosuccinate + NADPH + H+ (R01899, EC 1.1.1.42). Catalysed by isocitrate dehydrogenase: X875_10880. Then: Oxalosuccinate <=> 2-Oxoglutarate + CO2 (R00268, EC 1.1.1.42). Catalysed by isocitrate dehydrogenase: X875_10880. Alternatively: Isocitrate + NADP+ <=> 2-Oxoglutarate + CO2 + NADPH + H+ (R00267, EC 1.1.1.42). Catalysed by isocitrate dehydrogenase: X875_10880.
4) 2-Oxoglutarate + Enzyme N6-(lipoyl)lysine => [Dihydrolipoyllysine-residue succinyltransferase] S-succinyldihydrolipoyllysine. 2-Oxoglutarate + Thiamin diphosphate <=> 3-Carboxy-1-hydroxypropyl-ThPP + CO2 (R00621, EC 1.2.4.2). Catalysed by 2-oxoglutarate dehydrogenase E1 component: X875_9630. Then: 3-Carboxy-1-hydroxypropyl-ThPP + Enzyme N6-(lipoyl)lysine <=> [Dihydrolipoyllysine-residue succinyltransferase] S-succinyldihydrolipoyllysine + Thiamin diphosphate (R03316, EC 1.2.4.2). Catalysed by 2-oxoglutarate dehydrogenase E1 component: X875_9630. Alternatively: 2-Oxoglutarate + Enzyme N6-(lipoyl)lysine <=> [Dihydrolipoyllysine-residue succinyltransferase] S-succinyldihydrolipoyllysine + CO2 (R01700, EC 1.2.4.2). Catalysed by 2-oxoglutarate dehydrogenase E1 component: X875_9630.
5) [Dihydrolipoyllysine-residue succinyltransferase] S-succinyldihydrolipoyllysine => Succinyl-CoA + Enzyme N6-(dihydrolipoyl)lysine. Succinyl-CoA + Enzyme N6-(dihydrolipoyl)lysine <=> CoA + [Dihydrolipoyllysine-residue succinyltransferase] S-succinyldihydrolipoyllysine (R02570, EC 2.3.1.61). Catalysed by 2-oxoglutarate dehydrogenase E2 component (dihydrolipoamide succinyltransferase): X875_9620.
6) Enzyme N6-(dihydrolipoyl)lysine <=> Enzyme N6-(lipoyl)lysine. Enzyme N6-(dihydrolipoyl)lysine + NAD+ <=> Enzyme N6-(lipoyl)lysine + NADH + H+ (R07618, EC 1.8.1.4). Catalysed by dihydrolipoyl dehydrogenase: X875_12050.
7) Succinyl-CoA <=> Succinate. ATP + Succinate + CoA <=> ADP + Orthophosphate + Succinyl-CoA (R00405, EC 6.2.1.5). Catalysed by succinyl-CoA synthetase alpha subunit: X875_9600; succinyl-CoA synthetase beta subunit: X875_9610.
8) Succinate <=> Fumarate. Quinone + Succinate <=> Hydroquinone + Fumarate (R02164, EC 1.3.5.1). Catalysed by succinate dehydrogenase flavoprotein subunit: X875_20400; succinate dehydrogenase iron-sulfur subunit: X875_20390; succinate dehydrogenase subunit C: X875_20380; succinate dehydrogenase subunit D: X875_20370.
9) Fumarate <=> (S)-Malate. (S)-Malate <=> Fumarate + H2O (R01082, EC 4.2.1.2). Catalysed by fumarate hydratase, class II: X875_710.
10) (S)-Malate <=> Oxaloacetate. (S)-Malate + NAD+ <=> Oxaloacetate + NADH + H+ (R00342, EC 1.1.1.37). Catalysed by malate dehydrogenase: X875_4510.

Heme biosynthesis, plants and bacteria, glutamate => heme (module M00121, complete in this genome):
1) L-Glutamate <=> L-Glutamyl-tRNA(Glu). tRNA(Glu) + L-Glutamate + ATP <=> L-Glutamyl-tRNA(Glu) + Diphosphate + AMP (R05578, EC 6.1.1.17). Catalysed by glutamyl-tRNA synthetase: X875_3490.
2) L-Glutamyl-tRNA(Glu) <=> (S)-4-Amino-5-oxopentanoate. L-Glutamyl-tRNA(Glu) + NADPH + H+ <=> (S)-4-Amino-5-oxopentanoate + tRNA(Glu) + NADP+ (R04109, EC 1.2.1.70). Catalysed by glutamyl-tRNA reductase: X875_7280.
3) (S)-4-Amino-5-oxopentanoate <=> 5-Aminolevulinate. 5-Aminolevulinate <=> (S)-4-Amino-5-oxopentanoate (R02272, EC 5.4.3.8). Catalysed by glutamate-1-semialdehyde 2,1-aminomutase: X875_1740.
4) 5-Aminolevulinate <=> Porphobilinogen. 2 5-Aminolevulinate <=> Porphobilinogen + 2 H2O (R00036, EC 4.2.1.24). Catalysed by porphobilinogen synthase: X875_2790.
5) Porphobilinogen <=> Hydroxymethylbilane. 4 Porphobilinogen + H2O <=> Hydroxymethylbilane + 4 Ammonia (R00084, EC 2.5.1.61). Catalysed by hydroxymethylbilane synthase: X875_6000.
6) Hydroxymethylbilane <=> Uroporphyrinogen III. Hydroxymethylbilane <=> Uroporphyrinogen III + H2O (R03165, EC 4.2.1.75). Catalysed by uroporphyrinogen-III synthase: X875_6010.
7) Uroporphyrinogen III <=> Coproporphyrinogen III. Uroporphyrinogen III <=> Coproporphyrinogen III + 4 CO2 (R03197, EC 4.1.1.37). Catalysed by uroporphyrinogen decarboxylase: X875_3790.
8) Coproporphyrinogen III <=> Protoporphyrinogen IX. Coproporphyrinogen III + 2 S-Adenosyl-L-methionine <=> Protoporphyrinogen IX + 2 CO2 + 2 L-Methionine + 2 5'-Deoxyadenosine (R06895, EC 1.3.98.3). Catalysed by oxygen-independent coproporphyrinogen III oxidase: X875_6770.
9) Protoporphyrinogen IX <=> Protoporphyrin. Reaction R03222 or R09489 or R12605.
10) Protoporphyrin <=> Heme. Reaction R00310.

Siroheme biosynthesis, glutamyl-tRNA => siroheme (module M00846, complete in this genome):
1) L-Glutamyl-tRNA(Glu) <=> (S)-4-Amino-5-oxopentanoate. Reaction R04109 (X875_7280), as in step 2 of module M00121.
2) (S)-4-Amino-5-oxopentanoate <=> 5-Aminolevulinate. Reaction R02272 (X875_1740), as in step 3 of module M00121.
3) 5-Aminolevulinate <=> Porphobilinogen. Reaction R00036 (X875_2790), as in step 4 of module M00121.
4) Porphobilinogen <=> Hydroxymethylbilane. Reaction R00084 (X875_6000), as in step 5 of module M00121.
5) Hydroxymethylbilane <=> Uroporphyrinogen III. Reaction R03165 (X875_6010), as in step 6 of module M00121.
6) Uroporphyrinogen III <=> Precorrin 2. 2 S-Adenosyl-L-methionine + Uroporphyrinogen III <=> 2 S-Adenosyl-L-homocysteine + Precorrin 2 (R03194, EC 2.1.1.107). Catalysed by uroporphyrin-III C-methyltransferase / precorrin-2 dehydrogenase / sirohydrochlorin ferrochelatase: X875_9440; uroporphyrin-III C-methyltransferase: X875_6020.
7) Precorrin 2 <=> Sirohydrochlorin. Precorrin 2 + NAD+ <=> Sirohydrochlorin + NADH + H+ (R03947, EC 1.3.1.76). Catalysed by uroporphyrin-III C-methyltransferase / precorrin-2 dehydrogenase / sirohydrochlorin ferrochelatase: X875_9440.
8) Sirohydrochlorin <=> Siroheme. Siroheme + 2 H+ <=> Fe2+ + Sirohydrochlorin (R02864, EC 4.99.1.4). Catalysed by uroporphyrin-III C-methyltransferase / precorrin-2 dehydrogenase / sirohydrochlorin ferrochelatase: X875_9440.

PreQ1 biosynthesis, GTP => 7-Aminomethyl-7-deazaguanine (module M00988, complete in this genome):
1) GTP <=> Formamidopyrimidine nucleoside triphosphate. GTP + H2O <=> Formamidopyrimidine nucleoside triphosphate (R00428, EC 3.5.4.16). Catalysed by GTP cyclohydrolase IA: X875_6120.
2) Formamidopyrimidine nucleoside triphosphate <=> 2,5-Diaminopyrimidine nucleoside triphosphate. Formamidopyrimidine nucleoside triphosphate + H2O <=> 2,5-Diaminopyrimidine nucleoside triphosphate + Formate (R05046, EC 3.5.4.16). Catalysed by GTP cyclohydrolase IA: X875_6120.
3) 2,5-Diaminopyrimidine nucleoside triphosphate <=> 2,5-Diamino-6-(5'-triphosphoryl-3',4'-trihydroxy-2'-oxopentyl)-amino-4-oxopyrimidine (R05048, EC 3.5.4.16). Catalysed by GTP cyclohydrolase IA: X875_6120.
4) 2,5-Diamino-6-(5'-triphosphoryl-3',4'-trihydroxy-2'-oxopentyl)-amino-4-oxopyrimidine <=> 7,8-Dihydroneopterin 3'-triphosphate. 7,8-Dihydroneopterin 3'-triphosphate + H2O <=> 2,5-Diamino-6-(5'-triphosphoryl-3',4'-trihydroxy-2'-oxopentyl)-amino-4-oxopyrimidine (R04639, EC 3.5.4.16). Catalysed by GTP cyclohydrolase IA: X875_6120.
5) 7,8-Dihydroneopterin 3'-triphosphate <=> 6-Carboxy-5,6,7,8-tetrahydropterin. 7,8-Dihydroneopterin 3'-triphosphate + H2O <=> 6-Carboxy-5,6,7,8-tetrahydropterin + Acetaldehyde + Triphosphate (R09959, EC 4.1.2.50). Catalysed by 6-pyruvoyltetrahydropterin/6-carboxytetrahydropterin synthase: X875_5410.
6) 6-Carboxy-5,6,7,8-tetrahydropterin <=> 7-Carboxy-7-carbaguanine. 6-Carboxy-5,6,7,8-tetrahydropterin <=> 7-Carboxy-7-carbaguanine + Ammonia (R10002, EC 4.3.99.3). Catalysed by 7-carboxy-7-deazaguanine synthase: X875_5420.
7) 7-Carboxy-7-carbaguanine <=> 7-Cyano-7-carbaguanine. 2 ATP + Ammonia + 7-Carboxy-7-carbaguanine <=> 2 AMP + 2 Diphosphate + 7-Cyano-7-carbaguanine (R09978, EC 6.3.4.20). Catalysed by 7-cyano-7-deazaguanine synthase: X875_5400.
8) 7-Cyano-7-carbaguanine <=> 7-Aminomethyl-7-carbaguanine. 7-Aminomethyl-7-carbaguanine + 2 NADP+ <=> 7-Cyano-7-carbaguanine + 2 NADPH + 2 H+ (R07605, EC 1.7.1.13). Catalysed by 7-cyano-7-deazaguanine reductase: X875_7400.

UDP-MurNAc biosynthesis, Fru-6P => UDP-MurNAc (module M00995, complete in this genome):
1) D-Fructose 6-phosphate <=> D-Glucosamine 6-phosphate. L-Glutamine + D-Fructose 6-phosphate <=> L-Glutamate + D-Glucosamine 6-phosphate (R00768, EC 2.6.1.16). Catalysed by glutamine---fructose-6-phosphate transaminase (isomerizing): X875_20030.
2) D-Glucosamine 6-phosphate <=> alpha-D-Glucosamine 1-phosphate. alpha-D-Glucosamine 1-phosphate <=> D-Glucosamine 6-phosphate (R02060, EC 5.4.2.10). Catalysed by phosphoglucosamine mutase: X875_17590.
3) alpha-D-Glucosamine 1-phosphate <=> N-Acetyl-alpha-D-glucosamine 1-phosphate. Acetyl-CoA + alpha-D-Glucosamine 1-phosphate <=> CoA + N-Acetyl-alpha-D-glucosamine 1-phosphate (R05332, EC 2.3.1.157). Catalysed by bifunctional UDP-N-acetylglucosamine pyrophosphorylase / glucosamine-1-phosphate N-acetyltransferase: X875_11720.
4) N-Acetyl-alpha-D-glucosamine 1-phosphate <=> UDP-N-acetyl-alpha-D-glucosamine. UTP + N-Acetyl-alpha-D-glucosamine 1-phosphate <=> Diphosphate + UDP-N-acetyl-alpha-D-glucosamine (R00416, EC 2.7.7.23). Catalysed by bifunctional UDP-N-acetylglucosamine pyrophosphorylase / glucosamine-1-phosphate N-acetyltransferase: X875_11720.
5) UDP-N-acetyl-alpha-D-glucosamine <=> UDP-N-acetyl-3-(1-carboxyvinyl)-D-glucosamine. Phosphoenolpyruvate + UDP-N-acetyl-alpha-D-glucosamine <=> UDP-N-acetyl-3-(1-carboxyvinyl)-D-glucosamine + Orthophosphate (R00660, EC 2.5.1.7). Catalysed by UDP-N-acetylglucosamine 1-carboxyvinyltransferase: X875_16010.
6) UDP-N-acetyl-3-(1-carboxyvinyl)-D-glucosamine <=> UDP-N-acetylmuramate. UDP-N-acetylmuramate + NAD+ <=> UDP-N-acetyl-3-(1-carboxyvinyl)-D-glucosamine + NADH + H+ (R03191, EC 1.3.1.98). Catalysed by UDP-N-acetylmuramate dehydrogenase: X875_18730. Alternatively: UDP-N-acetylmuramate + NADP+ <=> UDP-N-acetyl-3-(1-carboxyvinyl)-D-glucosamine + NADPH + H+ (R03192, EC 1.3.1.98). Catalysed by UDP-N-acetylmuramate dehydrogenase: X875_18730.

Tryptophan biosynthesis, chorismate => tryptophan (module M00023, complete in this genome):
1) Chorismate <=> Anthranilate. Chorismate + Ammonia <=> Anthranilate + Pyruvate + H2O (R00985, EC 4.1.3.27). Catalysed by anthranilate synthase component I: X875_15650; anthranilate synthase component II: X875_15660. Alternatively: Chorismate + L-Glutamine <=> Anthranilate + Pyruvate + L-Glutamate (R00986, EC 4.1.3.27). Catalysed by anthranilate synthase component I: X875_15650; anthranilate synthase component II: X875_15660.
2) Anthranilate <=> N-(5-Phospho-D-ribosyl)anthranilate. N-(5-Phospho-D-ribosyl)anthranilate + Diphosphate <=> Anthranilate + 5-Phospho-alpha-D-ribose 1-diphosphate (R01073, EC 2.4.2.18). Catalysed by anthranilate phosphoribosyltransferase: X875_15680.
3) N-(5-Phospho-D-ribosyl)anthranilate <=> 1-(2-Carboxyphenylamino)-1-deoxy-D-ribulose 5-phosphate (R03509, EC 5.3.1.24). Catalysed by indole-3-glycerol phosphate synthase / phosphoribosylanthranilate isomerase: X875_12460.
4) 1-(2-Carboxyphenylamino)-1-deoxy-D-ribulose 5-phosphate <=> Indoleglycerol phosphate. 1-(2-Carboxyphenylamino)-1-deoxy-D-ribulose 5-phosphate <=> Indoleglycerol phosphate + CO2 + H2O (R03508, EC 4.1.1.48). Catalysed by indole-3-glycerol phosphate synthase / phosphoribosylanthranilate isomerase: X875_12460.
5) Indoleglycerol phosphate <=> L-Tryptophan. L-Serine + Indoleglycerol phosphate <=> L-Tryptophan + D-Glyceraldehyde 3-phosphate + H2O (R02722, EC 4.2.1.20). Catalysed by tryptophan synthase alpha chain: X875_9370; tryptophan synthase beta chain: X875_9360.

Gluconeogenesis, oxaloacetate => fructose-6P (module M00003, complete in this genome):
1) Oxaloacetate <=> Phosphoenolpyruvate. ATP + Oxaloacetate <=> ADP + Phosphoenolpyruvate + CO2 (R00341, EC 4.1.1.49). Catalysed by phosphoenolpyruvate carboxykinase (ATP): X875_12260.
2) Phosphoenolpyruvate <=> 2-Phospho-D-glycerate. Reaction R00658.
3) 2-Phospho-D-glycerate <=> 3-Phospho-D-glycerate (R01518, EC 5.4.2.11). Catalysed by 2,3-bisphosphoglycerate-dependent phosphoglycerate mutase: X875_9160.
4) 3-Phospho-D-glycerate <=> 3-Phospho-D-glyceroyl phosphate. Reaction R01512.
5) 3-Phospho-D-glyceroyl phosphate <=> D-Glyceraldehyde 3-phosphate. D-Glyceraldehyde 3-phosphate + Orthophosphate + NAD+ <=> 3-Phospho-D-glyceroyl phosphate + NADH + H+ (R01061, EC 1.2.1.12). Catalysed by glyceraldehyde 3-phosphate dehydrogenase (phosphorylating): X875_9860.
6) D-Glyceraldehyde 3-phosphate <=> Glycerone phosphate (R01015, EC 5.3.1.1). Catalysed by triosephosphate isomerase (TIM): X875_2950.
7) Glycerone phosphate + D-Glyceraldehyde 3-phosphate <=> D-Fructose 1,6-bisphosphate. D-Fructose 1,6-bisphosphate <=> Glycerone phosphate + D-Glyceraldehyde 3-phosphate (R01068, EC 4.1.2.13). Catalysed by fructose-bisphosphate aldolase, class II: X875_14510.
8) D-Fructose 1,6-bisphosphate <=> D-Fructose 6-phosphate. D-Fructose 1,6-bisphosphate + H2O <=> D-Fructose 6-phosphate + Orthophosphate (R00762, EC 3.1.3.11). Catalysed by fructose-1,6-bisphosphatase II: X875_11080; fructose-1,6-bisphosphatase I: X875_18070.

Menaquinone biosynthesis, chorismate (+ polyprenyl-PP) => menaquinol (module M00116, complete in this genome):
1) Chorismate <=> Isochorismate (R01717, EC 5.4.4.2). Catalysed by menaquinone-specific isochorismate synthase: X875_5440.
2) Isochorismate <=> 2-Succinyl-5-enolpyruvyl-6-hydroxy-3-cyclohexene-1-carboxylate. Isochorismate + 2-Oxoglutarate <=> 2-Succinyl-5-enolpyruvyl-6-hydroxy-3-cyclohexene-1-carboxylate + CO2 (R08165, EC 2.2.1.9). Catalysed by 2-succinyl-5-enolpyruvyl-6-hydroxy-3-cyclohexene-1-carboxylate synthase: X875_18930.
3) 2-Succinyl-5-enolpyruvyl-6-hydroxy-3-cyclohexene-1-carboxylate <=> (1R,6R)-6-Hydroxy-2-succinylcyclohexa-2,4-diene-1-carboxylate. Reaction R08166.
4) (1R,6R)-6-Hydroxy-2-succinylcyclohexa-2,4-diene-1-carboxylate <=> 2-Succinylbenzoate. Reaction R04031.
5) 2-Succinylbenzoate <=> 2-Succinylbenzoyl-CoA. ATP + 2-Succinylbenzoate + CoA <=> AMP + Diphosphate + 2-Succinylbenzoyl-CoA (R04030, EC 6.2.1.26). Catalysed by o-succinylbenzoate---CoA ligase: X875_9930.
6) 2-Succinylbenzoyl-CoA <=> 1,4-Dihydroxy-2-naphthoyl-CoA. 2-Succinylbenzoyl-CoA <=> 1,4-Dihydroxy-2-naphthoyl-CoA + H2O (R07263, EC 4.1.3.36). Catalysed by naphthoate synthase: X875_2500.
7) 1,4-Dihydroxy-2-naphthoyl-CoA <=> 1,4-Dihydroxy-2-naphthoate. 1,4-Dihydroxy-2-naphthoyl-CoA + H2O <=> 1,4-Dihydroxy-2-naphthoate + CoA (R07262, EC 3.1.2.28). Catalysed by 1,4-dihydroxy-2-naphthoyl-CoA hydrolase: X875_1390.
8) 1,4-Dihydroxy-2-naphthoate + all-trans-Polyprenyl diphosphate <=> Demethylmenaquinol. Reaction R10757.
9) Demethylmenaquinol <=> Menaquinol. Demethylmenaquinol + S-Adenosyl-L-methionine <=> Menaquinol + S-Adenosyl-L-homocysteine (R09736, EC 2.1.1.163). Catalysed by demethylmenaquinone methyltransferase / 2-methoxy-6-polyprenyl-1,4-benzoquinol methylase: X875_2730.

Ubiquinone biosynthesis, prokaryotes, chorismate (+ polyprenyl-PP) => ubiquinol (module M00117, complete in this genome):
1) Chorismate <=> 4-Hydroxybenzoate. Reaction R01302.
2) 4-Hydroxybenzoate + all-trans-Polyprenyl diphosphate <=> 4-Hydroxy-3-polyprenylbenzoate. all-trans-Polyprenyl diphosphate + 4-Hydroxybenzoate <=> 4-Hydroxy-3-polyprenylbenzoate + Diphosphate (R05000, EC 2.5.1.39). Catalysed by 4-hydroxybenzoate polyprenyltransferase: X875_9260.
3) 4-Hydroxy-3-polyprenylbenzoate <=> 2-Polyprenylphenol. 2-Polyprenylphenol + CO2 <=> 4-Hydroxy-3-polyprenylbenzoate (R04985, EC 4.1.1.98). Catalysed by 4-hydroxy-3-polyprenylbenzoate decarboxylase: X875_3730.
4) 2-Polyprenylphenol <=> 2-Polyprenyl-6-hydroxyphenol. 2-Polyprenylphenol + NADPH + H+ + Oxygen <=> 2-Polyprenyl-6-hydroxyphenol + NADP+ + H2O (R08768, EC 1.14.13.240). Catalysed by 2-polyprenylphenol 6-hydroxylase: X875_5040.
5) 2-Polyprenyl-6-hydroxyphenol <=> 2-Polyprenyl-6-methoxyphenol. 2-Polyprenyl-6-hydroxyphenol + S-Adenosyl-L-methionine <=> 2-Polyprenyl-6-methoxyphenol + S-Adenosyl-L-homocysteine (R08769, EC 2.1.1.222). Catalysed by 2-polyprenyl-6-hydroxyphenyl methylase / 3-demethylubiquinone-9 3-methyltransferase: X875_5230.
6) 2-Polyprenyl-6-methoxyphenol <=> 2-Methoxy-6-all-trans-polyprenyl-1,4-benzoquinol. Reaction R12658.
7) 2-Methoxy-6-all-trans-polyprenyl-1,4-benzoquinol <=> 5-Methoxy-2-methyl-3-(all-trans-polyprenyl)benzene-1,4-diol. S-Adenosyl-L-methionine + 2-Methoxy-6-all-trans-polyprenyl-1,4-benzoquinol <=> S-Adenosyl-L-homocysteine + 5-Methoxy-2-methyl-3-(all-trans-polyprenyl)benzene-1,4-diol (R09737, EC 2.1.1.201). Catalysed by demethylmenaquinone methyltransferase / 2-methoxy-6-polyprenyl-1,4-benzoquinol methylase: X875_2730.
8) 5-Methoxy-2-methyl-3-(all-trans-polyprenyl)benzene-1,4-diol <=> 3-Demethylubiquinol. Reaction R12067.
9) 3-Demethylubiquinol <=> Ubiquinol. S-Adenosyl-L-methionine + 3-Demethylubiquinol <=> S-Adenosyl-L-homocysteine + Ubiquinol (R12657, EC 2.1.1.64). Catalysed by 2-polyprenyl-6-hydroxyphenyl methylase / 3-demethylubiquinone-9 3-methyltransferase: X875_5230.

Lysine biosynthesis, succinyl-DAP pathway, aspartate => lysine (module M00016, complete in this genome):
1) L-Aspartate <=> 4-Phospho-L-aspartate. ATP + L-Aspartate <=> ADP + 4-Phospho-L-aspartate (R00480, EC 2.7.2.4). Catalysed by bifunctional aspartokinase / homoserine dehydrogenase 1: X875_5310.
2) 4-Phospho-L-aspartate <=> L-Aspartate 4-semialdehyde. L-Aspartate 4-semialdehyde + Orthophosphate + NADP+ <=> 4-Phospho-L-aspartate + NADPH + H+ (R02291, EC 1.2.1.11). Catalysed by aspartate-semialdehyde dehydrogenase: X875_7630.
3) L-Aspartate 4-semialdehyde <=> (2S,4S)-4-Hydroxy-2,3,4,5-tetrahydrodipicolinate. Reaction R10147.
4) (2S,4S)-4-Hydroxy-2,3,4,5-tetrahydrodipicolinate <=> 2,3,4,5-Tetrahydrodipicolinate. Reaction R04198 or R04199.
5) 2,3,4,5-Tetrahydrodipicolinate <=> N-Succinyl-2-L-amino-6-oxoheptanedioate. Succinyl-CoA + 2,3,4,5-Tetrahydrodipicolinate + H2O <=> CoA + N-Succinyl-2-L-amino-6-oxoheptanedioate (R04365, EC 2.3.1.117). Catalysed by 2,3,4,5-tetrahydropyridine-2,6-dicarboxylate N-succinyltransferase: X875_19150.
6) N-Succinyl-2-L-amino-6-oxoheptanedioate <=> N-Succinyl-LL-2,6-diaminoheptanedioate. N-Succinyl-LL-2,6-diaminoheptanedioate + 2-Oxoglutarate <=> N-Succinyl-2-L-amino-6-oxoheptanedioate + L-Glutamate (R04475, EC 2.6.1.17). Catalysed by acetylornithine/N-succinyldiaminopimelate aminotransferase: X875_5660.
